Gut microbiome atlas model msp_0138: Tryptophan metabolism
Organism: Bifidobacterium pseudocatenulatum (metagenomic species pangenome msp_0138)
7 reactions.
The model file names no subsystems; reactions are grouped by the subsystem or pathway that their identifiers have in BiGG, VMH, KEGG or MetaCyc, so a group may be only a fragment of its pathway.

1. N-Formylanthranilate amidohydrolase (rxn00729), EC 3.5.1.9
   H2O + Formylanthranilate <=> Formate + H+ + Anthranilate  (cytosol)

2. N-Formyl-L-kynurenine amidohydrolase (rxn01437), EC 3.5.1.9
   H2O + N-Formylkynurenine <=> Formate + H+ + L-Kynurenine  (cytosol)

3. Aryl-formylamine amidohydrolase (rxn03362), EC 3.5.1.9
   H2O + 5-Hydroxy-N-formylkynurenine <=> Formate + H+ + 5-Hydroxykynurenine  (cytosol)

4. Indole-3-acetaldehyde:NAD+ oxidoreductase (rxn01937), EC 1.2.1.3
   H2O + NAD + Indoleacetaldehyde => NADH + 2 H+ + Indoleacetate  (cytosol)

5. 3-Indoleacetonitrile aminohydrolase (rxn02219), EC 3.5.5.1
   2 H2O + 3-Indoleacetonitrile <=> NH3 + Indoleacetate  (cytosol)

6. Indole-3-acetamide amidohydrolase (rxn02222), EC 3.5.1.4
   H2O + Indole-3-acetamide => NH3 + Indoleacetate  (cytosol)

7. 5-Hydroxyindoleacetaldehyde:NAD+ oxidoreductase (rxn03354), EC 1.2.1.3
   H2O + NAD + 5-Hydroxyindoleacetaldehyde => NADH + 2 H+ + 5-Hydroxyindoleacetate  (cytosol)